# Cardiolipin Biosynthesis CL(22:6(4Z,7Z,10Z,13Z,16Z,19Z)/18:4(6Z,9Z,12Z,15Z)/22:5(7Z,10Z,13Z,16Z,19Z)/18:1(9Z)) (SMP0709584)

Organism: Rattus norvegicus
Category: Metabolite Pathway / Metabolic

## Description
Cardiolipin (CL) is an important component of the inner mitochondrial membrane where it constitutes about 20% of the total lipid composition. It is essential for the optimal function of numerous enzymes that are involved in mitochondrial energy metabolism (Wikipedia). Cardiolipin biosynthesis occurs mainly in the mitochondria, but there also exists an alternative synthesis route for CDP-diacylglycerol that takes place in the endoplasmic reticulum. This second route may supplement this pathway. All membrane-localized enzymes are coloured dark green in the image. First, dihydroxyacetone phosphate (or glycerone phosphate) from glycolysis is used by the cytosolic enzyme glycerol-3-phosphate dehydrogenase [NAD(+)] to synthesize sn-glycerol 3-phosphate. Second, the mitochondrial outer membrane enzyme glycerol-3-phosphate acyltransferase esterifies an acyl-group to the sn-1 position of sn-glycerol 3-phosphate to form 1-acyl-sn-glycerol 3-phosphate (lysophosphatidic acid or LPA). Third, the enzyme 1-acyl-sn-glycerol-3-phosphate acyltransferase converts LPA into phosphatidic acid (PA or 1,2-diacyl-sn-glycerol 3-phosphate) by esterifying an acyl-group to the sn-2 position of the glycerol backbone. PA is then transferred to the inner mitochondrial membrane to continue cardiolipin synthesis. Fourth, magnesium-dependent phosphatidate cytidylyltransferase catalyzes the conversion of PA into CDP-diacylglycerol. Fifth, CDP-diacylglycerol--glycerol-3-phosphate 3-phosphatidyltransferase synthesizes phosphatidylglycerophosphate (PGP). Sixth, phosphatidylglycerophosphatase and protein-tyrosine phosphatase dephosphorylates PGP to form phosphatidylglycerol (PG). Last, cardiolipin synthase catalyzes the synthesis of cardiolipin by transferring a phosphatidyl group from a second CDP-diacylglycerol to PG. It requires a divalent metal cation cofactor.

## References
PMID 15057822, PMID 22673903, PMID 15489334, PMID 15632090